One subsystem of AGORA2 Helicobacter pylori Lithuania75, a genome-scale metabolic model of Helicobacter pylori Lithuania75, version 2.01: 18 reactions and 2 genes.
Reactions are grouped by the subsystem they have in other AGORA2 strains.

1. Hydrolysis of L-alanyl-L-aspartate, EC 3.4.11.23
   L-alanyl-L-aspartate + H2O ⇌ L-alanine + L-aspartate  (cytoplasm)
   Genes: HPLT_RS06320 or HPLT_RS02770
   MetaNetX MNXR63966

2. Hydrolysis of L-alanyl-L-glutamine, EC 3.4.11.23
   L-alanyl-L-glutamine + H2O ⇌ L-alanine + L-glutamine  (cytoplasm)
   Genes: HPLT_RS06320 or HPLT_RS02770
   MetaNetX MNXR63967

3. Hydrolysis of L-alanyl-L-glutamate, EC 3.4.11.23
   L-alanyl-L-glutamate + H2O ⇌ L-alanine + L-glutamate  (cytoplasm)
   Genes: HPLT_RS06320 or HPLT_RS02770
   MetaNetX MNXR46338

4. Hydrolysis of L-alanylglycine, EC 3.4.11.23
   L-alanylglycine + H2O ⇌ L-alanine + Glycine  (cytoplasm)
   Genes: HPLT_RS06320 or HPLT_RS02770
   MetaNetX MNXR63968

5. Hydrolysis of L-alanyl-L-histidine, EC 3.4.11.23
   L-alanyl-L-histidine + H2O ⇌ L-alanine + L-histidine  (cytoplasm)
   Genes: HPLT_RS06320 or HPLT_RS02770
   MetaNetX MNXR63969

6. Hydrolysis of L-alanyl-L-leucine, EC 3.4.11.23
   L-alanyl-L-leucine + H2O ⇌ L-alanine + L-leucine  (cytoplasm)
   Genes: HPLT_RS06320 or HPLT_RS02770
   MetaNetX MNXR14387

7. Hydrolysis of L-alanyl-L-threonine, EC 3.4.11.23
   L-alanyl-L-threonine + H2O ⇌ L-alanine + L-threonine  (cytoplasm)
   Genes: HPLT_RS06320 or HPLT_RS02770
   MetaNetX MNXR80879

8. Hydrolysis of L-methionyl-L-alanine, EC 3.4.11.23
   H2O + L-methionyl-L-alanine ⇌ L-alanine + L-methionine  (cytoplasm)
   Genes: HPLT_RS06320 or HPLT_RS02770
   MetaNetX MNXR80876

9. Hydrolysis of Glycyl-L-methionine, EC 3.4.11.23
   Glycyl-L-methionine + H2O ⇌ Glycine + L-methionine  (cytoplasm)
   Genes: HPLT_RS06320 or HPLT_RS02770
   MetaNetX MNXR63965

10. Hydrolysis of Glycyl-L-asparagine, EC 3.4.11.23
   Glycyl-L-asparagine + H2O ⇌ L-asparagine + Glycine  (cytoplasm)
   Genes: HPLT_RS06320 or HPLT_RS02770
   MetaNetX MNXR63971

11. Hydrolysis of Glycyl-L-aspartate, EC 3.4.11.23
   Glycyl-L-aspartate + H2O ⇌ L-aspartate + Glycine  (cytoplasm)
   Genes: HPLT_RS06320 or HPLT_RS02770
   MetaNetX MNXR63975

12. Hydrolysis of Glycyl-L-glutamine, EC 3.4.11.23
   Glycyl-L-glutamine + H2O ⇌ L-glutamine + Glycine  (cytoplasm)
   Genes: HPLT_RS06320 or HPLT_RS02770
   MetaNetX MNXR63972

13. Hydrolysis of Glycyl-L-glutamate, EC 3.4.11.23
   Glycyl-L-glutamate + H2O ⇌ L-glutamate + Glycine  (cytoplasm)
   Genes: HPLT_RS06320 or HPLT_RS02770
   MetaNetX MNXR63973

14. Hydrolysis of Glycylleucine, EC 3.4.11.2
   Glycylleucine + H2O ⇌ Glycine + L-leucine  (cytoplasm)
   Genes: HPLT_RS06320 or HPLT_RS02770
   MetaNetX MNXR100349

15. Hydrolysis of Glycylphenylalanine, EC 3.4.11.2
   Glycylphenylalanine + H2O ⇌ Glycine + L-phenylalanine  (cytoplasm)
   Genes: HPLT_RS06320 or HPLT_RS02770
   MetaNetX MNXR100357

16. Hydrolysis of Prolylglycine, EC 3.4.13.18
   Glycylproline + H2O ⇌ Glycine + L-proline  (cytoplasm)
   Genes: HPLT_RS06320 or HPLT_RS02770
   MetaNetX MNXR100360

17. Hydrolysis of Glycyl-L-tyrosine, EC 3.4.11.23
   Glycyl-L-tyrosine + H2O ⇌ Glycine + L-tyrosine  (cytoplasm)
   Genes: HPLT_RS06320 or HPLT_RS02770
   MetaNetX MNXR29607

18. Gly-Cys aminopeptidase
   Gly-Cys + H2O → L-cysteine + Glycine  (cytoplasm)
   Genes: HPLT_RS06320 or HPLT_RS02770
   MetaNetX MNXR29604

Genes: HPLT_RS06320, HPLT_RS02770

Subsystem: Peptide metabolism